Cardiolipin Biosynthesis CL(18:3(6Z,9Z,12Z)/18:3(9Z,12Z,15Z)/20:0/20:0) (SMP0082056, PW083072)

Organism: Arabidopsis thaliana
Category: Metabolic

Reactions:
1. NADH + Dihydroxyacetone phosphate + Hydrogen Ion => NAD + Glycerol 3-phosphate; enzyme: Glycerol-3-phosphate dehydrogenase [NAD(+)], chloroplastic (DHAPRD)
2. gamma-Linolenoyl-CoA + Glycerol 3-phosphate => Coenzyme A + LPA(18:3(6Z,9Z,12Z)/0:0); enzyme: glycerol-3-phosphate acyltransferase 1 (GPAT1)
3. alpha-Linolenoyl-CoA + LPA(18:3(6Z,9Z,12Z)/0:0) => Coenzyme A + PA(18:3(6Z,9Z,12Z)/18:3(9Z,12Z,15Z)); enzyme: 1-acyl-sn-glycerol-3-phosphate acyltransferase 3 (LPAT3)
4. Transport: PA(18:3(6Z,9Z,12Z)/18:3(9Z,12Z,15Z)) [Mitochondrial Outer Membrane] => PA(18:3(6Z,9Z,12Z)/18:3(9Z,12Z,15Z)) [Mitochondrial Inner Membrane]
5. Cytidine triphosphate + PA(18:3(6Z,9Z,12Z)/18:3(9Z,12Z,15Z)) => CDP-DG(18:3(6Z,9Z,12Z)/18:3(9Z,12Z,15Z)) + Pyrophosphate; enzyme: Phosphatidate cytidylyltransferase 1 (CDS1); EC 2.7.7.41
6. CDP-DG(18:3(6Z,9Z,12Z)/18:3(9Z,12Z,15Z)) + Glycerol 3-phosphate => Cytidine monophosphate + PGP(18:3(6Z,9Z,12Z)/18:3(9Z,12Z,15Z)); enzyme: CDP-diacylglycerol--glycerol-3-phosphate 3-phosphatidyltransferase 1, chloroplastic (PGP1); EC 2.7.8.5
7. Water + PGP(18:3(6Z,9Z,12Z)/18:3(9Z,12Z,15Z)) => PG(18:3(6Z,9Z,12Z)/18:3(9Z,12Z,15Z)) + Phosphate; enzyme: Putative dual specificity protein phosphatase DSP8 (AT2G35680)
8. CDP-DG(20:0/20:0) + PG(18:3(6Z,9Z,12Z)/18:3(9Z,12Z,15Z)) => Cytidine monophosphate + CL(18:3(6Z,9Z,12Z)/18:3(9Z,12Z,15Z)/20:0/20:0); enzyme: Cardiolipin synthase (CMP-forming), mitochondrial (CLS)

Linked pathways:
Glycolysis via Dihydroxyacetone phosphate

Proteins:
Cardiolipin synthase (CMP-forming), mitochondrial (CLS, Q93YW7); Phosphatidate cytidylyltransferase 1 (CDS1, O04928); 1-acyl-sn-glycerol-3-phosphate acyltransferase 3 (LPAT3, Q9SYC8); Putative dual specificity protein phosphatase DSP8 (AT2G35680, Q9ZQP1); glycerol-3-phosphate acyltransferase 1 (GPAT1, Q9SHJ5); CDP-diacylglycerol--glycerol-3-phosphate 3-phosphatidyltransferase 1, chloroplastic (PGP1, O80952); Glycerol-3-phosphate dehydrogenase [NAD(+)] 1, chloroplastic (DHAPRD, Q9SCX9)

Metabolites:
CDP-DG(18:3(6Z,9Z,12Z)/18:3(9Z,12Z,15Z)); CDP-DG(20:0/20:0); CL(18:3(6Z,9Z,12Z)/18:3(9Z,12Z,15Z)/20:0/20:0); Coenzyme A; Cytidine monophosphate; Cytidine triphosphate; Dihydroxyacetone phosphate; Glycerol 3-phosphate; Hydrogen Ion; LPA(18:3(6Z,9Z,12Z)/0:0); NAD; NADH; PA(18:3(6Z,9Z,12Z)/18:3(9Z,12Z,15Z)); PG(18:3(6Z,9Z,12Z)/18:3(9Z,12Z,15Z)); PGP(18:3(6Z,9Z,12Z)/18:3(9Z,12Z,15Z)); Phosphate; Pyrophosphate; Water; alpha-Linolenoyl-CoA; gamma-Linolenoyl-CoA

Description:
Cardiolipin (CL) is an important component of the inner mitochondrial membrane, and it is essential for the optimal function of numerous enzymes that are involved in mitochondrial energy metabolism (Wikipedia). Cardiolipin biosynthesis occurs mainly in the mitochondria. All membrane-localized enzymes are coloured dark green in the image. First, dihydroxyacetone phosphate (or glycerone phosphate) from glycolysis is used by the chloroplastic enzyme glycerol-3-phosphate dehydrogenase [NAD(+)] to synthesize sn-glycerol 3-phosphate. Second, the mitochondrial enzyme glycerol-3-phosphate acyltransferase esterifies an acyl-group to the sn-1 position of sn-glycerol 3-phosphate to form 1-acyl-sn-glycerol 3-phosphate (lysophosphatidic acid or LPA). Third, the enzyme 1-acyl-sn-glycerol-3-phosphate acyltransferase converts LPA into phosphatidic acid (PA or 1,2-diacyl-sn-glycerol 3-phosphate) by esterifying an acyl-group to the sn-2 position of the glycerol backbone. PA is then transferred to the inner mitochondrial membrane to continue cardiolipin synthesis. Fourth, magnesium-dependent phosphatidate cytidylyltransferase catalyzes the conversion of PA into CDP-diacylglycerol. Fifth, CDP-diacylglycerol--glycerol-3-phosphate 3-phosphatidyltransferase synthesizes phosphatidylglycerophosphate (PGP). Sixth, phosphatidylglycerophosphatase and protein-tyrosine phosphatase dephosphorylates PGP to form phosphatidylglycerol (PG). Last, cardiolipin synthase catalyzes the synthesis of cardiolipin by transferring a phosphatidyl group from a second CDP-diacylglycerol to PG. It requires a divalent metal cation cofactor.